One subsystem of EMBL GEMs Serratia marcescens subsp marcescens Db11, a genome-scale metabolic model of Serratia marcescens subsp marcescens Db11: 5 reactions and 12 genes.
The model file names no subsystems; reactions are grouped by the subsystem or pathway that their identifiers have in BiGG, VMH, KEGG or MetaCyc, so a group may be only a fragment of its pathway.

1. Lacaldehyde reductase (R-propane-1,2-diol forming), EC 1.1.1.77
   H+ + D-Lactaldehyde + NADH ⇌ (R)-Propane-1,2-diol + NAD+  (cytosol)
   Genes: WP_025305174.1

2. Methylglyoxal synthase, EC 4.2.3.3
   Dihydroxyacetone phosphate → Methylglyoxal + Phosphate  (cytosol)
   Genes: WP_016928284.1 or WP_025303866.1 (can also be spontaneous)

3. Aldose reductase (methylglyoxal), EC 1.1.1.-
   H+ + Methylglyoxal + NADPH → Acetol + NADP+  (cytosol)
   Genes: WP_016929009.1 or WP_025301626.1 or WP_025302663.1 or WP_025303760.1 or WP_025304290.1

4. Lactoylglutathione lyase, EC 4.4.1.5
   Reduced glutathione + Methylglyoxal → (R)-S-Lactoylglutathione  (cytosol)
   Genes: gloA or WP_025303012.1

5. Hydroxyacylglutathione hydrolase, EC 3.1.2.6
   H2O + (R)-S-Lactoylglutathione → Reduced glutathione + H+ + D-Lactate  (cytosol)
   Genes: WP_025302290.1 or WP_049295099.1

Subsystem: Methylglyoxal Metabolism